Fructose and mannose metabolism in Prevotella timonensis CRIS 5C-B1
Subsystem of AGORA 1.03 Prevotella timonensis CRIS 5C-B1, a genome-scale metabolic model of Prevotella timonensis CRIS 5C-B1. It holds 8 reactions and 9 genes.

1. D-Fructose 1-Phosphate D-Glyceraldehyde-3-Phosphate-Lyase, EC 4.1.2.13
   D-Fructose 1-phosphate <=> Dihydroxyacetone phosphate + D-Glyceraldehyde  (cytosol)
   Genes: g.2933.peg.2313

2. Mannose-1-Phosphate Guanylyltransferase (GDP), EC 2.7.7.22
   GDP + H+ + D-Mannose 1-phosphate => GDP-alpha-D-mannose(2-) + phosphate  (cytosol)
   Genes: ((g.2933.peg.37 or g.2933.peg.2311)) or ((g.2933.peg.2311 or g.2933.peg.37))

3. GDP-D-Mannose Dehydratase, EC 4.2.1.47
   GDP-alpha-D-mannose(2-) => GDP-4-dehydro-6-deoxy-alpha-D-mannose(2-) + H2O  (cytosol)
   Genes: g.2933.peg.1487

4. GDP-L-Fucose Synthase, EC 1.1.1.271
   GDP-4-dehydro-6-deoxy-alpha-D-mannose(2-) + H+ + NADPH => GDP-L-fucose(2-) + NADP+  (cytosol)
   Genes: g.2933.peg.1707

5. Phosphomannomutase, EC 5.4.2.8
   D-Mannose 1-phosphate <=> D-Mannose 6-phosphate  (cytosol)
   Genes: g.2933.peg.1882

6. Mannose-6-Phosphate Isomerase, EC 5.3.1.8
   D-Mannose 6-phosphate <=> D-Fructose 6-phosphate  (cytosol)
   Genes: g.2933.peg.2321

7. xylose isomerase, EC 5.3.1.5
   D-glucose <=> D-Fructose  (cytosol)
   Genes: g.2933.peg.447

8. Hexokinase (D-Fructose:ATP), EC 2.7.1.1, 2.7.1.4
   ATP + D-Fructose => ADP + D-Fructose 6-phosphate + H+  (cytosol)
   Genes: g.2933.peg.12

Genes: g.2933.peg.2313, g.2933.peg.1707, g.2933.peg.1487, g.2933.peg.12, g.2933.peg.37, g.2933.peg.2311, g.2933.peg.2321, g.2933.peg.1882, g.2933.peg.447